One subsystem of Path2Models BMID000000142555, a genome-scale metabolic model of Helicobacter pylori PeCan18: 5 reactions and 4 genes.
The model assigns no subsystems; reactions are grouped by the KEGG pathway of their KEGG reaction, so a group may be only a fragment of its pathway. Arrows are two-way because the pipeline did not curate directions.

1. R07765, EC 1.3.1.93
   H(+) + NADH(2-) + (2E)-Octadecenoyl-[acp] ⇌ Octadecanoyl-[acyl-carrier protein] + NAD(+)  (intracellular)
   Genes: HPPC18_00970

2. R07764, EC 4.2.1.134
   H2O + (2E)-Octadecenoyl-[acp] ⇌ 3-Hydroxyoctadecanoyl-[acp]  (intracellular)
   Genes: HPPC18_07645

3. R07763, EC 1.1.1.100
   H(+) + 3-Oxostearoyl-[acp] + NADPH ⇌ 3-Hydroxyoctadecanoyl-[acp] + NADP(+)  (intracellular)
   Genes: HPPC18_02685

4. R07759, EC 1.1.1.-, 1.1.1.211, 1.1.1.330
   H(+) + 3-oxooctadecanoyl-CoA(4-) + NADPH ⇌ 3-hydroxyoctadecanoyl-CoA(4-) + NADP(+)  (intracellular)
   Genes: HPPC18_02685

5. R07762, EC 2.3.1.179, 2.3.1.199, 2.3.1.41
   CO(2) + 3-Oxostearoyl-[acp] + holo-[acyl-carrier protein] ⇌ carboxyacetyl-[acyl-carrier protein] + palmitoyl-[acyl-carrier protein]  (intracellular)
   Genes: HPPC18_02675

Subsystem: Biosynthesis of unsaturated fatty acids